output_orthofinder_from_IAI1 (PaulineGHG/aucomana): ethanol degradation II
Organism: an organism or community that the file does not name
3 reactions and 7 genes.

- ethanol + NAD+ <=> acetaldehyde + NADH + H+ in the cytosol. alcohol dehydrogenase, 1-propanol preferring, encoded by (CP000802_1_3797) or (CP000802_1_2571) or (CP000802_1_0421) or (CP000802_1_1343) or (CP000802_1_1556).
- acetaldehyde + H2O + NAD+ => NADH + 2 H+ + acetate in the cytosol. gamma-Glu-gamma-aminobutyraldehyde dehydrogenase, NAD(P)H-dependent, encoded by CP000802_1_1408.
- CoA + ATP + acetate => acetyl-CoA + diphosphate + AMP in the cytosol. acetyl-CoA synthetase, encoded by CP000802_1_4313.

Genes: CP000802_1_4313, CP000802_1_3797, CP000802_1_2571, CP000802_1_0421, CP000802_1_1343, CP000802_1_1556, CP000802_1_1408